Bacillus subtilis (jmcamza/biotech-strains-gems): Inorganic Ion Transport and Metabolism
Organism: Bacillus subtilis
21 reactions and 7 genes.
The model file names no subsystems; reactions are grouped by the subsystem or pathway that their identifiers have in BiGG, VMH, KEGG or MetaCyc, so a group may be only a fragment of its pathway.

- H+ [cytosol] + 2 Chloride [periplasm] => 2 Chloride [cytosol] + H+ [periplasm]. Chloride transport out via proton antiport (2:1) (periplasm), no gene assigned.
- Co2+ [cytosol] + H+ [periplasm] => H+ [cytosol] + Co2+ [periplasm]. Cobalt (Co+2) transport out via proton antiport (periplasm), encoded by WP_013353198.1.
- 4 Cu+ + 4 H+ + O2 => 4 Cu2+ + 2 H2O in the periplasm. Cuprous Oxidase (Cu+1) (EC 1.16.3), encoded by WP_013351262.1.
- Cu2+ [periplasm] => Cu2+ [cytosol]. Copper transport in via permease (no H+), no gene assigned.
- Enterochelin + UDPglucose => H+ + UDP + Enterobactin monoglycosylated in the cytosol. Glycosyl transferase, encoded by WP_013351912.1.
- UDPglucose + Enterobactin monoglycosylated => H+ + UDP + Salmochelin-S4 in the cytosol. Glycosyl transferase, encoded by WP_013351912.1.
- Potassium [cytosol] + H+ [periplasm] => H+ [cytosol] + Potassium [periplasm]. Potassium transport out via proton antiport (periplasm), encoded by WP_013351148.1 or WP_014471188.1.
- ATP [cytosol] + H2O [cytosol] + Magnesium [periplasm] => ADP [cytosol] + H+ [cytosol] + Magnesium [cytosol] + Phosphate [cytosol]. Magnesium (Mg+2) ABC transporter (ubtake, periplasm) (EC 3.6.3.2), encoded by WP_013351905.1.
- Mn2+ [cytosol] + H+ [periplasm] => H+ [cytosol] + Mn2+ [periplasm]. Manganese (Mn+2) transport out via proton antiport (periplasm), encoded by WP_013353198.1.
- Sodium [cytosol] + H+ [periplasm] => H+ [cytosol] + Sodium [periplasm]. Sodium transport out via proton antiport (cytoplasm to periplasm), encoded by WP_013351148.1 or WP_014471188.1.
- Ammonium [periplasm] <=> Ammonium [cytosol]. Ammonia reversible transport (periplasm), spontaneous (no gene).
- Nickel [cytosol] + H+ [periplasm] => H+ [cytosol] + Nickel [periplasm]. Nickle (Ni+2) transport out via proton antiport (periplasm), encoded by WP_013353198.1.
- O2 [periplasm] <=> O2 [cytosol]. O2 transport via diffusion (periplasm), spontaneous (no gene).
- H+ [periplasm] + Salmochelin-S4 [periplasm] => H+ [cytosol] + Salmochelin-S4 [extracellular space]. Salmochelin S4 transport secretion periplasm, no gene assigned.
- H+ [periplasm] + Sulfate [periplasm] => H+ [cytosol] + Sulfate [cytosol]. Sulfate transport in via proton symport (periplasm to cytoplasm), no gene assigned.
- Zinc [cytosol] + H+ [periplasm] => H+ [cytosol] + Zinc [periplasm]. Zinc (Zn+2) transport out via proton antiport (periplasm), encoded by WP_013353198.1.
- Cadmium [cytosol] + H+ [periplasm] => H+ [cytosol] + Cadmium [periplasm]. Cadmium (Cd+2) transport out via proton antiport (periplasm), encoded by WP_013353198.1.
- Cadmium [periplasm] => Cadmium [cytosol]. Cadmium (+2) transport in via permease (no H+), no gene assigned.
- ATP [cytosol] + H2O [cytosol] + Fe2+ [periplasm] => ADP [cytosol] + Fe2+ [cytosol] + H+ [cytosol] + Phosphate [cytosol]. Iron (II) transport via ABC system (periplasm), encoded by WP_014472301.1.
- Fe2+ [cytosol] + H+ [periplasm] => H+ [cytosol] + Fe2+ [periplasm]. Iron (Fe+2) transport out via proton antiport (periplasm), encoded by WP_013353198.1.
- 4 Fe2+ + 4 H+ + O2 => 4 Fe3+ + 2 H2O in the periplasm. Ferroxidase (EC 1.16.3.1), encoded by WP_013351262.1.

Genes: WP_013353198.1, WP_013351262.1, WP_013351912.1, WP_014472301.1, WP_013351148.1, WP_014471188.1, WP_013351905.1